Model Exported from COBRA Toolbox (emilpaulitz/PCM): Reactions with no subsystem
Organism: Arabidopsis thaliana
72 reactions and 69 genes.

- NAD+ + 2 Glutathione <=> NADH + H+, proton + Glutathione disulfide in the chloroplast. glutathione:NAD+ oxidoreductase (EC 1.8.1.7), encoded by EPI10_025197.
- Guanosine diphosphate + Phosphoenolpyruvate + H+, proton => Pyruvate + Guanosine triphosphate in the chloroplast. GTP:pyruvate 2-O-phosphotransferase (EC 2.7.1.40), encoded by (PKp3 and PKP-ALPHA) or (PKP-ALPHA and PKP-BETA1).
- Pyruvate + H+, proton + (R)-N6-lipoyl-L-lysyl-[protein] => CO2, carbon dioxide + (R)-N6-(S8-acetyldihydrolipoyl)-L-lysine residue in the chloroplast. pyruvate:[dihydrolipoyllysine-residue acetyltransferase]-lipoyllysine 2-oxidoreductase (decarboxylating, acceptor-acetylating) (EC 1.2.4.1), encoded by EPI10_005120 or EPI10_011936 or EPI10_012283 or EPI10_025392 or EPI10_027218 or lcl_SMMG02000004.1_prot_KAA3478106.1_513 or lcl_SMMG02000004.1_prot_KAA3478486.1_94.
- NADP+ + Formate <=> NADPH + CO2, carbon dioxide in the chloroplast. formate:NADP+ oxidoreductase (EC 1.17.1.10), encoded by GRMZM2G085078_T01.CDS or GRMZM2G085078_T02.CDS. Evidence and GPR from Uniprot or BRENDA
- ThPP, Thiamine pyrophosphate + 2-Acetolactate <=> Pyruvate + 2-(alpha-Hydroxyethyl)thiamine diphosphate in the chloroplast. 2-Acetolactate pyruvate-lyase (carboxylating) (EC 2.2.1.6), encoded by lcl_SMMG02000002.1_prot_KAA3485578.1_3554.
- alpha-Ketoglutarate, 2-Oxoglutarate + H+, proton + D-Alanine <=> Pyruvate + D-Glutamate in the chloroplast. D-alanine:2-oxoglutarate aminotransferase (EC 2.6.1.21), encoded by ADCL. Imported from aragem model, gpr from Uniprot
- Glutamate + H+, proton <=> D-Glutamate in the chloroplast. glutamate racemase (EC 5.1.1.3), encoded by A0A9Q0BYR0. Evidence exists only for production of D-glutamate, so there must be some way to get rid of it
- H+, proton + 2-Oxobutanoate + 2-(alpha-Hydroxyethyl)thiamine diphosphate <=> ThPP, Thiamine pyrophosphate + (S)-2-Aceto-2-hydroxybutanoate in the chloroplast. (S)-2-Aceto-2-hydroxybutanoate pyruvate-lyase (carboxylating) (EC 2.2.1.6), encoded by lcl_SMMG02000002.1_prot_KAA3485578.1_3554.
- Phosphoenolpyruvate + H+, proton + CDP => Pyruvate + Cytidine triphosphate in the chloroplast. CTP:pyruvate 2-O-phosphotransferase (EC 2.7.1.40), encoded by (PKp3 and PKP-ALPHA) or (PKP-ALPHA and PKP-BETA1).
- Cytidine triphosphate + H+, proton + D-Fructose 6-phosphate => CDP + Fructose 1,6-bisphosphate in the chloroplast. CTP:D-fructose-6-phosphate 1-phosphotransferase (EC 2.7.1.11), encoded by EPI10_011133 or EPI10_012815 or lcl_SMMG02000010.1_prot_KAA3458170.1_1431 or lcl_SMMG02000011.1_prot_KAA3457363.1_273.
- Uridine diphosphate + Phosphoenolpyruvate + H+, proton => Pyruvate + Uridine triphosphate in the chloroplast. UTP:pyruvate 2-O-phosphotransferase (EC 2.7.1.40), encoded by (PKp3 and PKP-ALPHA) or (PKP-ALPHA and PKP-BETA1).
- Uridine triphosphate + H+, proton + D-Fructose 6-phosphate => Uridine diphosphate + Fructose 1,6-bisphosphate in the chloroplast. UTP:D-fructose-6-phosphate 1-phosphotransferase (EC 2.7.1.11), encoded by EPI10_011133 or EPI10_012815 or lcl_SMMG02000010.1_prot_KAA3458170.1_1431 or lcl_SMMG02000011.1_prot_KAA3457363.1_273.
- Phosphoenolpyruvate + 2 H+, proton + IDP => Pyruvate + ITP in the chloroplast. ITP:pyruvate 2-O-phosphotransferase (EC 2.7.1.40), encoded by (PKp3 and PKP-ALPHA) or (PKP-ALPHA and PKP-BETA1).
- ITP + D-Fructose 6-phosphate => IDP + Fructose 1,6-bisphosphate in the chloroplast. ITP:D-fructose-6-phosphate 1-phosphotransferase (EC 2.7.1.11), encoded by EPI10_011133 or EPI10_012815 or lcl_SMMG02000010.1_prot_KAA3458170.1_1431 or lcl_SMMG02000011.1_prot_KAA3457363.1_273.
- Phosphoenolpyruvate + H+, proton + dADP => Pyruvate + dATP in the chloroplast. dATP:pyruvate 2-O-phosphotransferase (EC 2.7.1.40), encoded by (PKp3 and PKP-ALPHA) or (PKP-ALPHA and PKP-BETA1).
- H2O, water + 5,10-Methenyltetrahydrofolate <=> H+, proton + 10-Formyltetrahydrofolate in the chloroplast. 5,10-Methenyltetrahydrofolate 5-hydrolase (decyclizing) (EC 3.5.4.9), encoded by EPI10_021880.
- 2 H+, proton + beta-D-glucose 6-phosphate <=> D-Fructose 6-phosphate in the chloroplast. beta-D-Glucose 6-phosphate ketol-isomerase (EC 5.3.1.9), encoded by EPI10_009888.
- Ammonia + alpha-Ketoglutarate, 2-Oxoglutarate + 2 H+, proton + 2 Reduced ferredoxin => H2O, water + Glutamate + 2 Oxidized ferredoxin in the chloroplast. L-glutamate:ferredoxin oxidoreductase (deaminating) (EC 1.4.7.1), encoded by EPI10_000437 or EPI10_026645 or lcl_SMMG02000007.1_prot_KAA3465242.1_2954 or lcl_SMMG02000009.1_prot_KAA3459926.1_285.
- H2O, water + Adenosine 3',5'-bisphosphate => Orthophosphate + Adenosine 5-monophosphate in the chloroplast. adenosine-3',5'-bisphosphate 3'-phosphohydrolase (EC 3.1.3.7, 3.1.3.97), no gene assigned. Imported from aragem model, gpr from Uniprot
- Adenosine 5-monophosphate + 2 H+, proton + Sulfite + Thioredoxin disulfide => Adenosine 5-phosphosulfate + Thioredoxin in the chloroplast. AMP,sulfite:thioredoxin-disulfide oxidoreductase (adenosine-5'-phosphosulfate-forming) (EC 1.8.4.10), encoded by A0A1S3AZP0. Evidence and GPR from Uniprot or BRENDA
- O-Acetyl-L-serine + Thiosulfate + Thioredoxin <=> Acetate + 2 H+, proton + Sulfite + Cysteine + Thioredoxin disulfide in the chloroplast. O3-acetyl-L-serine:thiosulfate 2-amino-2-carboxyethyltransferase (reducing, L-cysteine-forming); (EC 2.5.1.47), encoded by OASB.
- NADPH + 2 S-Adenosylmethionine + tRNA containing 6-isopentenyladenosine + Sulfur donor <=> NADP+ + Adenosylhomocysteine + L-Methionine + H+, proton + 5'-Deoxyadenosine + 2-Methylthio-N6-dimethylallyladenine in tRNA in the chloroplast. tRNA (N6-dimethylallyladenosine):sulfur-donor,S-adenosyl-L-methionine C2-methylthiotransferase (EC 2.8.4.3), encoded by EPI10_020110 or EPI10_026327.
- NADPH + S-Adenosylmethionine + tRNA containing 6-isopentenyladenosine + Sulfur donor <=> NADP+ + L-Methionine + 5'-Deoxyadenosine + 2-Thio-N6-dimethylallyladenine in tRNA in the chloroplast. R10646 (EC 2.8.4.3), encoded by EPI10_020110 or EPI10_026327.
- S-Adenosylmethionine + 2-Thio-N6-dimethylallyladenine in tRNA <=> Adenosylhomocysteine + H+, proton + 2-Methylthio-N6-dimethylallyladenine in tRNA in the chloroplast. R10647 (EC 2.8.4.3), encoded by EPI10_020110 or EPI10_026327.
- Adenosine 5-triphosphate + 2 H+, proton + Bicarbonate => Adenosine 5-diphosphate + Carboxyphosphate in the chloroplast. ATP:HCO3- phosphotransferase (EC 6.3.5.5), encoded by EPI10_023842 or lcl_SMMG02000005.1_prot_KAA3473470.1_2760 or lcl_SMMG02000007.1_prot_KAA3467696.1_442.
- Adenosine 5-diphosphate + H+, proton + Sucrose <=> ADP-Glucose + D-Fructose in the chloroplast. ADP-glucose:D-fructose 2-alpha-D-glucosyltransferase (EC 2.4.1.13), encoded by SUS2. Evidence and GPR from Uniprot or BRENDA
- Adenosine 5-diphosphate + 3 H+, proton + D-Ribose 5-phosphate => Orthophosphate + ADP-ribose in the chloroplast. ADP:D-ribose-5-phosphate adenylyltransferase (EC 2.7.7.35), encoded by unknown gene. Evidence and GPR from Uniprot or BRENDA
- Ammonia + Carboxyphosphate => Orthophosphate + 3 H+, proton + Carbamate in the chloroplast. R10949 (EC 6.3.5.5), encoded by EPI10_023842 or lcl_SMMG02000005.1_prot_KAA3473470.1_2760 or lcl_SMMG02000007.1_prot_KAA3467696.1_442.
- S-Adenosylmethionine + Tetrahydropteroyltri-L-glutamate <=> Adenosylhomocysteine + H+, proton + 5-Methyltetrahydropteroyltri-L-glutamate in the chloroplast. adomet-dependent methyltransferase (EC 2.1.1.-), no gene assigned. see doi.org/10.1074/jbc.M313250200
- Phosphoenolpyruvate + 2 H+, proton + dGDP => Pyruvate + dGTP in the chloroplast. dGTP:pyruvate 2-O-phosphotransferase (EC 2.7.1.40), encoded by (PKp3 and PKP-ALPHA) or (PKP-ALPHA and PKP-BETA1).
- Adenosine 5-triphosphate + H+, proton + Adenylyl selenate => Adenosine 5-diphosphate + 3'-Phosphoadenylyl selenate in the chloroplast. ATP:adenylylsulfate 3'-phosphotransferase (EC 2.7.1.25), encoded by APK or APK4 or AKN2. Imported from aragem model, gpr from Uniprot
- NADPH + 3'-Phosphoadenylyl selenate => NADP+ + 5 H+, proton + Selenite + Adenosine 3',5'-bisphosphate in the chloroplast. rxn11637, encoded by unknown gene. Evidence and GPR from Uniprot or BRENDA
- NADPH + H+, proton + Thioredoxin disulfide => NADP+ + Thioredoxin in the chloroplast. NADPH:oxidized-thioredoxin oxidoreductase (EC 1.8.1.9), encoded by NTRC.
- [Protein]-S-sulfanyl-L-cysteine + Thioredoxin => H+, proton + Hydrosulfide + [Protein]-L-cysteine + Thioredoxin disulfide in the chloroplast. R12690 (EC 2.8.1.2), no gene assigned. Evidence and GPR from Uniprot or BRENDA
- O2, oxygen + 2 H+, proton + 2 Reduced ferredoxin + Pheophorbide a => H2O, water + 2 Oxidized ferredoxin + Epoxypheophorbide a in the chloroplast. R11227 (EC 1.14.15.17), encoded by ACD1. Imported from aragem model, gpr from Uniprot
- H2O, water + 2 NAD+ + L-histidinol => 2 NADH + 2 H+, proton + L-Histidine in the chloroplast. L-histidinol:NAD+ oxidoreductase (EC 1.1.1.23), encoded by HDH. Imported from aragem model, gpr from Uniprot
- 2 H+, proton + 2 Reduced ferredoxin + Thioredoxin disulfide => 2 Oxidized ferredoxin + Thioredoxin in the chloroplast. ferredoxin:thioredoxin disulfide oxidoreductase (EC 1.8.7.2), encoded by AT2G04700.
- 3 NADPH + 3 O2, oxygen + 2 H+, proton + Magnesium protoporphyrin monomethyl ester => 5 H2O, water + 3 NADP+ + Divinylprotochlorophyllide in the chloroplast. magnesium-protoporphyrin-IX 13-monomethyl ester,NADPH:oxygen oxidoreductase (hydroxylating) (EC 1.14.13.81), encoded by CRD1. Imported from aragem model, gpr from Uniprot
- H2O, water + 5,10-Methenyltetrahydrofolate + 5-phosphoribosylglycineamide => 2 H+, proton + 5,6,7,8-Tetrahydrofolate + 5-phosphoribosyl-formylglycinamide in the chloroplast. rxn03005 (EC 2.1.2.2), encoded by AT1G31220. Imported from aragem model, gpr from Uniprot
- NADH + H+, proton + Quinone => NAD+ + Hydroquinone in the chloroplast. NADH:quinone oxidoreductase (EC 1.6.5.2, 1.6.5.9), no gene assigned. Evidence and GPR from Uniprot or BRENDA
- O2, oxygen + 2 Hydroquinone => 2 H2O, water + 2 Quinone in the chloroplast. Alternative NAD(P)H-ubiquinone oxidoreductase, encoded by IM.
- H2O, water + Sucrose => alpha-D-Glucose + D-Fructose in the chloroplast. sucrose alpha-glucohydrolase (EC 3.2.1.20, 3.2.1.26, 3.2.1.48), encoded by INV-E. Imported from aragem model, gpr from Uniprot
- H2O, water + Cyanoglycoside => Glucose + Cyanohydrin in the chloroplast. cyanoglycoside glucohydrolase (EC 3.2.1.21), encoded by Q41761 or P49235. Imported from aragem model, gpr from Uniprot
- UDP-Glucose + Cyanohydrin => Uridine diphosphate + H+, proton + Cyanoglycoside in the chloroplast. UDPglucose:(S)-4-hydroxymandelonitrile beta-D-glucosyltransferase (EC 2.4.1.178, 2.4.1.63, 2.4.1.85), no gene assigned. Imported from aragem model, gpr from Uniprot
- NADPH + H+, proton + Quinone => NADP+ + Hydroquinone in the chloroplast. NADPH:quinone oxidoreductase (EC 1.6.5.10, 1.6.5.2), no gene assigned. Evidence and GPR from Uniprot or BRENDA
- 3 H+, proton + [PR0101] Isopentenyl_diphosphate + Dimethylallyl_diphosphate => Diphosphate, Pyrophosphate + Neryl diphosphate in the chloroplast. dimethylallyl-diphosphate:isopentenyl-diphosphate dimethylallylcistransferase (EC 2.5.1.142, 2.5.1.28, 2.5.1.92), encoded by C1K5M2. Evidence and GPR from Uniprot or BRENDA
- Diphosphate, Pyrophosphate + all-trans-Octaprenyl diphosphate => [PR0101] Isopentenyl_diphosphate + all-trans-Heptaprenyl diphosphate in the chloroplast. rxn12008 (EC 2.5.1.-), encoded by GGPS1 or SPS1 or AT3G14530 or AT2G18620 or AT3G29430 or GGPS3 or TH1 or AT3G14510 or AT3G32040. Imported from aragem model, gpr from Uniprot
- [PR0101] Isopentenyl_diphosphate + all-trans-Octaprenyl diphosphate => Diphosphate, Pyrophosphate + all-trans-Nonaprenyl diphosphate in the chloroplast. (E)-octaprenyl-diphosphate:isopentenyl-diphosphate octaprenyltranstransferase (EC 2.5.1.-), encoded by GGPS1 or SPS1 or AT3G14530 or AT2G18620 or AT3G29430 or GGPS3 or TH1 or AT3G14510 or AT3G32040. Imported from aragem model, gpr from Uniprot
- [PR0101] Isopentenyl_diphosphate + Neryl diphosphate <=> Diphosphate, Pyrophosphate + 2-cis,6-cis-Farnesyl diphosphate in the chloroplast. R12638 (EC 2.5.1.142, 2.5.1.92), encoded by K7WQ45.
- [PR0101] Isopentenyl_diphosphate + 2-cis,6-cis-Farnesyl diphosphate <=> Diphosphate, Pyrophosphate + Nerylneryl diphosphate in the chloroplast. R12639 (EC 2.5.1.142), encoded by K7WQ45.
- [PR0101] Isopentenyl_diphosphate + all-trans-Pentaprenyl diphosphate => Diphosphate, Pyrophosphate + all-trans-Hexaprenyl diphosphate in the chloroplast. PPTT (EC 2.5.1.-), encoded by GGPS1 or SPS1 or AT3G14530 or AT2G18620 or AT3G29430 or GGPS3 or TH1 or AT3G14510 or AT3G32040. Imported from aragem model, gpr from Uniprot
- [PR0101] Isopentenyl_diphosphate + all-trans-Hexaprenyl diphosphate => Diphosphate, Pyrophosphate + all-trans-Heptaprenyl diphosphate in the chloroplast. trans-hexaprenyltranstransferase (EC 2.5.1.-), encoded by GGPS1 or SPS1 or AT3G14530 or AT2G18620 or AT3G29430 or GGPS3 or TH1 or AT3G14510 or AT3G32040. Imported from aragem model, gpr from Uniprot
- [PR0101] Isopentenyl_diphosphate + all-trans-Heptaprenyl diphosphate => Diphosphate, Pyrophosphate + all-trans-Octaprenyl diphosphate in the chloroplast. (E)-heptaprenyl-diphosphate:isopentenyl-diphosphate heptaprenyltranstransferase, encoded by GGPS1 or SPS1 or AT3G14530 or AT2G18620 or AT3G29430 or GGPS3 or TH1 or AT3G14510 or AT3G32040.
- Glutamine + H+, proton + Phenylpyruvate <=> Phenylalanine + 2-Oxoglutaramate in the chloroplast. L-glutamine:phenylpyruvate aminotransferase (EC 2.6.1.64), encoded by unknown gene. Evidence and GPR from Uniprot or BRENDA
- NAD+ + FADH2 <=> NADH + H+, proton + FAD; Flavin adenine dinucleotide in the chloroplast. FADH2:NAD+ oxidoreductase (EC 1.5.1.36, 1.5.1.37, 1.5.1.45), encoded by unknown gene. Added for modeling purpose. Some way of activating FAD must be present
- H2O, water + NADH + 2 H+, proton => (6S)-6beta-Hydroxy-1,4,5,6-tetrahydronicotinamide-adenine dinucleotide in the chloroplast. spontaneous NADH damaging; MNXR117736, no gene assigned.
- H2O, water + Guanosine 3'-diphosphate 5'-triphosphate <=> Orthophosphate + H+, proton + Guanosine 3',5'-bis(diphosphate) in the chloroplast. guanosine 3'-diphosphate 5'-triphosphate 5'-phosphohydrolase (EC 3.6.1.11, 3.6.1.40), no gene assigned. GPR unknown but connects pppGpp and ppGpp, and for both there is evidence in the chloroplast
- H2O, water + O2, oxygen + D-Alanine => Ammonia + Pyruvate + Hydrogen peroxide in the chloroplast. D-alanine:oxygen oxidoreductase (deaminating) (EC 1.4.3.19, 1.4.3.3), encoded by GRMZM2G025977_T02.CDS or GRMZM2G025977_T03.CDS or GRMZM2G025977_T01.CDS. Evidence and GPR from Uniprot or BRENDA
- H2O, water + NADPH => (6S)-6beta-Hydroxy-1,4,5,6-tetrahydronicotinamide-adenine dinucleotide phosphate in the chloroplast. spontaneous NADPH damaging; MNXR159750, no gene assigned.
- Mercaptopyruvate + [Protein]-L-cysteine => Pyruvate + H+, proton + [Protein]-S-sulfanyl-L-cysteine in the chloroplast. R12689 (EC 2.8.1.2), no gene assigned. Evidence and GPR from Uniprot or BRENDA
- NADP+ + 5,10-Methylenetetrahydrofolate <=> NADPH + 5,10-Methenyltetrahydrofolate in the chloroplast. 5,10-methylenetetrahydrofolate:NADP+ oxidoreductase (EC 1.5.1.5), encoded by EPI10_021880.
- Adenosine 5-triphosphate + Sedoheptulose 7-phosphate => Adenosine 5-diphosphate + H+, proton + Sedoheptulose 1,7-bisphosphate in the chloroplast. ATP:Sedoheptulose 7-phosphate 1-phosphotransferase (EC 2.7.1.11), encoded by EPI10_011133 or EPI10_012815 or lcl_SMMG02000010.1_prot_KAA3458170.1_1431 or lcl_SMMG02000011.1_prot_KAA3457363.1_273.
- NAD+ + Dihydrosanguinarine <=> NADH + Sanguinarine in the chloroplast. dihydrosanguinarine:NAD+ oxidoreductase (EC 1.3.1.107), encoded by EPI10_018167.
- NADP+ + Dihydrosanguinarine <=> NADPH + Sanguinarine in the chloroplast. dihydrosanguinarine:NADP+ oxidoreductase (EC 1.3.1.107), encoded by EPI10_018167.
- NAD+ + Dihydrochelirubine <=> NADH + Chelirubine in the chloroplast. dihydrochelirubine:NAD+ oxidoreductase (EC 1.3.1.107), encoded by EPI10_018167.
- NADP+ + Dihydrochelirubine <=> NADPH + Chelirubine in the chloroplast. dihydrochelirubine:NADP+ oxidoreductase (EC 1.3.1.107), encoded by EPI10_018167.
- 2 Geranylgeranyl_diphosphate => 2 Diphosphate, Pyrophosphate + all-trans-Phytoene in the chloroplast. geranylgeranyl-diphosphate:geranylgeranyl-diphosphate geranylgeranyltransferase (EC 2.5.1.32), encoded by PSY. Imported from aragem model, gpr from Uniprot
- 2 Ascorbate + Violaxanthin => 2 H2O, water + 2 Dehydroascorbate + Zeaxanthin in the chloroplast. violaxanthin:ascorbate oxidoreductase (EC 1.23.5.1), encoded by NPQ1. Imported from aragem model, gpr from Uniprot
- NADH + 2 Fe3+ => NAD+ + H+, proton + 2 Fe2+ in the chloroplast. Fe2+:NAD+ oxidoreductase; (EC 1.16.1.7), encoded by FRO7. Imported from aragem model, gpr from Uniprot
- 15-cis-Phytoene + 2 Plastoquinone-9 => 9,9'-dicis-zeta-Carotene + 2 Plastoquinol-9 in the chloroplast. R07510 (EC 1.14.99.-), encoded by NCED4 or CCD1. Imported from aragem model, gpr from Uniprot; Modified to account for stoichiometry; Mechanism unknown
- L-Valine + (S)-3-Methyl-2-oxopentanoic acid => H+, proton + 3-Methyl-2-oxobutanoate + L-Isoleucine in the chloroplast. valine:(S)-3-methyl-2-oxopentanoate aminotransferase (EC 2.6.1.32), encoded by unknown gene. Evidence and GPR from Uniprot or BRENDA
- 2-Acetolactate => 3-Hydroxy-3-methyl-2-oxobutanoic acid in the chloroplast. 2-acetolactate methylmutase (EC 5.4.99.3), encoded by GRMZM2G004382_T02.CDS or GRMZM2G004382_T01.CDS. Evidence and GPR from Uniprot or BRENDA

Genes: EPI10_025197, PKp3, PKP-ALPHA, PKP-BETA1, EPI10_011133, EPI10_012815, lcl_SMMG02000010.1_prot_KAA3458170.1_1431, lcl_SMMG02000011.1_prot_KAA3457363.1_273, EPI10_021880, EPI10_005120, EPI10_011936, EPI10_012283, EPI10_025392, EPI10_027218, lcl_SMMG02000004.1_prot_KAA3478106.1_513, lcl_SMMG02000004.1_prot_KAA3478486.1_94, lcl_SMMG02000002.1_prot_KAA3485578.1_3554, EPI10_009888, EPI10_000437, EPI10_026645, lcl_SMMG02000007.1_prot_KAA3465242.1_2954, lcl_SMMG02000009.1_prot_KAA3459926.1_285, EPI10_020110, EPI10_026327, EPI10_018167, EPI10_023842, lcl_SMMG02000005.1_prot_KAA3473470.1_2760, lcl_SMMG02000007.1_prot_KAA3467696.1_442, HDH, AT1G31220, APK, APK4, AKN2, GGPS1, SPS1, AT3G14530, AT2G18620, AT3G29430, GGPS3, TH1, AT3G14510, AT3G32040, PSY, INV-E, NPQ1, ADCL, NTRC, ACD1, AT2G04700, CRD1, FRO7, OASB, NCED4, CCD1, Q41761, P49235, SUS2, A0A1S3AZP0, C1K5M2, GRMZM2G085078_T01.CDS, GRMZM2G085078_T02.CDS, GRMZM2G025977_T02.CDS, GRMZM2G025977_T03.CDS, GRMZM2G025977_T01.CDS, GRMZM2G004382_T02.CDS, GRMZM2G004382_T01.CDS, A0A9Q0BYR0, K7WQ45, IM